C4GEM_v3 (hageman/DigiGEM): Alkaloid biosynthesis II
Organism: an organism or community that the file does not name
6 reactions.

1. phenylalanine ammonia-lyase 1 (PAL1) (R00697_c), EC 4.3.1.24
   L-Phenylalanine <-> NH3 + trans-Cinnamate  (cytosol)

2. tropinone reductase, putative / tropine dehydrogenase, putative (R02832_c), EC 1.1.1.206
   H+ + NADPH + Tropinone -> NADP+ + Tropine  (cytosol)

3. branched chain alpha-keto acid dehydrogenase E2 subunit (din3) (R06735_c), EC 2.3.1.-
   Tropine -> Acetyltropine  (cytosol)

4. copper amine oxidase, putative (R04027_c), EC 1.4.3.21
   N-Methylputrescine + Oxygen -> 1-Methylpyrrolinium + H2O2 + NH3  (cytosol)

5. branched chain alpha-keto acid dehydrogenase E2 subunit (din3) (R06736_c), EC 2.3.1.-
   Pseudotropine -> Acetylpseudotropine  (cytosol)

6. copper amine oxidase, putative (R06740_c), EC 1.4.3.21
   Cadaverine + H2O + Oxygen -> 5-Aminopentanal + H2O2 + NH3  (cytosol)